A KEGG organism pathway
Organism: Neorhizobium sp. SOG26 (Prokaryotes > Bacteria > Alphaproteobacteria > Neorhizobium)
Projected from a reference pathway through KEGG orthologs, so not all of it need apply to this organism.

Reaction sequence 1
1) D-Fructose 6-phosphate => D-Glucosamine 6-phosphate. L-Glutamine + D-Fructose 6-phosphate <=> L-Glutamate + D-Glucosamine 6-phosphate (R00768, EC 2.6.1.16). Catalysed by glutamine---fructose-6-phosphate transaminase (isomerizing): glmS (CYG48_07005), CYG48_15635.
2) D-Glucosamine 6-phosphate => alpha-D-Glucosamine 1-phosphate. alpha-D-Glucosamine 1-phosphate <=> D-Glucosamine 6-phosphate (R02060, EC 5.4.2.10). Catalysed by phosphoglucosamine mutase: CYG48_10555.
3) alpha-D-Glucosamine 1-phosphate => N-Acetyl-alpha-D-glucosamine 1-phosphate. Acetyl-CoA + alpha-D-Glucosamine 1-phosphate <=> CoA + N-Acetyl-alpha-D-glucosamine 1-phosphate (R05332, EC 2.3.1.157). Catalysed by bifunctional UDP-N-acetylglucosamine pyrophosphorylase / glucosamine-1-phosphate N-acetyltransferase: glmU (CYG48_07000).
4) N-Acetyl-alpha-D-glucosamine 1-phosphate => UDP-N-acetyl-alpha-D-glucosamine. UTP + N-Acetyl-alpha-D-glucosamine 1-phosphate <=> Diphosphate + UDP-N-acetyl-alpha-D-glucosamine (R00416, EC 2.7.7.23). Catalysed by bifunctional UDP-N-acetylglucosamine pyrophosphorylase / glucosamine-1-phosphate N-acetyltransferase: glmU.
5) UDP-N-acetyl-alpha-D-glucosamine => UDP-N-acetyl-3-(1-carboxyvinyl)-D-glucosamine. Phosphoenolpyruvate + UDP-N-acetyl-alpha-D-glucosamine <=> UDP-N-acetyl-3-(1-carboxyvinyl)-D-glucosamine + Orthophosphate (R00660, EC 2.5.1.7). Catalysed by UDP-N-acetylglucosamine 1-carboxyvinyltransferase: murA (CYG48_00850), murA (CYG48_08815).
6) UDP-N-acetyl-3-(1-carboxyvinyl)-D-glucosamine => UDP-N-acetylmuramate. UDP-N-acetylmuramate + NAD+ <=> UDP-N-acetyl-3-(1-carboxyvinyl)-D-glucosamine + NADH + H+ (R03191, EC 1.3.1.98). Catalysed by UDP-N-acetylmuramate dehydrogenase: CYG48_08395. Alternatively: UDP-N-acetylmuramate + NADP+ <=> UDP-N-acetyl-3-(1-carboxyvinyl)-D-glucosamine + NADPH + H+ (R03192, EC 1.3.1.98). Catalysed by UDP-N-acetylmuramate dehydrogenase: CYG48_08395.

Reaction sequence 2
1) D-Glucose 1-phosphate => dTDP-glucose. dTTP + D-Glucose 1-phosphate <=> Diphosphate + dTDP-glucose (R02328, EC 2.7.7.24). Catalysed by glucose-1-phosphate thymidylyltransferase: rfbA (CYG48_02380).
2) dTDP-glucose => dTDP-4-oxo-6-deoxy-D-glucose. dTDP-glucose <=> dTDP-4-oxo-6-deoxy-D-glucose + H2O (R06513, EC 4.2.1.46). Catalysed by dTDP-glucose 4,6-dehydratase: rfbB (CYG48_02390), CYG48_20705.
3) dTDP-4-oxo-6-deoxy-D-glucose <=> dTDP-4-dehydro-beta-L-rhamnose (R06514, EC 5.1.3.13). Catalysed by dTDP-4-dehydrorhamnose 3,5-epimerase: rfbC (CYG48_02395).
4) dTDP-4-dehydro-beta-L-rhamnose => dTDP-L-rhamnose. dTDP-L-rhamnose + NADP+ <=> dTDP-4-dehydro-beta-L-rhamnose + NADPH + H+ (R02777, EC 1.1.1.133). Catalysed by dTDP-4-dehydrorhamnose reductase: rfbD (CYG48_02385).

Reaction sequence 3
1) alpha-D-Glucose => alpha-D-Glucose 6-phosphate. ATP + alpha-D-Glucose <=> ADP + alpha-D-Glucose 6-phosphate (R01786, EC 2.7.1.2). Catalysed by glucokinase: CYG48_15990.
2) alpha-D-Glucose 6-phosphate => D-Glucose 1-phosphate. D-Glucose 1-phosphate <=> alpha-D-Glucose 6-phosphate (R00959, EC 5.4.2.2). Catalysed by phosphoglucomutase: CYG48_11145.
3) D-Glucose 1-phosphate => UDP-glucose. UTP + D-Glucose 1-phosphate <=> Diphosphate + UDP-glucose (R00289, EC 2.7.7.9). Catalysed by UTP--glucose-1-phosphate uridylyltransferase: galU (CYG48_10995).

Reaction sequence 4
1) GDP-mannose => GDP-4-dehydro-6-deoxy-D-mannose. GDP-mannose <=> GDP-4-dehydro-6-deoxy-D-mannose + H2O (R00888, EC 4.2.1.47). Catalysed by GDPmannose 4,6-dehydratase: gmd (CYG48_04370).
2) GDP-4-dehydro-6-deoxy-D-mannose => GDP-L-fucose. GDP-L-fucose + NADP+ <=> GDP-4-dehydro-6-deoxy-D-mannose + NADPH + H+ (R05692, EC 1.1.1.271). Catalysed by GDP-L-fucose synthase: CYG48_04375.

Reaction sequence 5
1) UDP-glucose => UDP-glucuronate. UDP-glucose + H2O + 2 NAD+ <=> UDP-glucuronate + 2 NADH + 2 H+ (R00286, EC 1.1.1.22). Catalysed by UDPglucose 6-dehydrogenase: CYG48_05160.
2) UDP-glucuronate <=> UDP-D-galacturonate (R01385, EC 5.1.3.6). Catalysed by UDP-glucuronate 4-epimerase: CYG48_16050.

Reaction sequence 6 (genes listed for only part of it)
1) D-Ribulose 5-phosphate => D-Arabinose 5-phosphate. D-Arabinose 5-phosphate <=> D-Ribulose 5-phosphate (R01530, EC 5.3.1.13). Catalysed by arabinose-5-phosphate isomerase: CYG48_10985.
2) D-Arabinose 5-phosphate => 3-Deoxy-D-manno-octulosonate 8-phosphate. 3-Deoxy-D-manno-octulosonate 8-phosphate + Orthophosphate <=> Phosphoenolpyruvate + D-Arabinose 5-phosphate + H2O (R03254, EC 2.5.1.55). Catalysed by 2-dehydro-3-deoxyphosphooctonate aldolase (KDO 8-P synthase): CYG48_08095.
3) 3-Deoxy-D-manno-octulosonate 8-phosphate => 3-Deoxy-D-manno-octulosonate. Reaction R03350. No gene is listed for this step.
4) 3-Deoxy-D-manno-octulosonate => CMP-3-deoxy-D-manno-octulosonate. CTP + 3-Deoxy-D-manno-octulosonate <=> Diphosphate + CMP-3-deoxy-D-manno-octulosonate (R03351, EC 2.7.7.38). Catalysed by 3-deoxy-manno-octulosonate cytidylyltransferase (CMP-KDO synthetase): CYG48_15840.

Reaction sequence 7 (genes listed for only part of it)
1) 1,6-Anhydro-N-acetyl-beta-muramate => N-Acetylmuramic acid 6-phosphate. ATP + 1,6-Anhydro-N-acetyl-beta-muramate + H2O <=> ADP + N-Acetylmuramic acid 6-phosphate (R12755, EC 2.7.1.170). Catalysed by anhydro-N-acetylmuramic acid kinase: CYG48_08855.
2) N-Acetylmuramic acid 6-phosphate => N-Acetylmuramate. Reaction R11785. No gene is listed for this step.
3) N-Acetylmuramate => N-Acetylmuramic acid alpha-1-phosphate. N-Acetylmuramate + ATP <=> N-Acetylmuramic acid alpha-1-phosphate + ADP (R11024, EC 2.7.1.221). Catalysed by N-acetylmuramate 1-kinase: CYG48_15155.
4) N-Acetylmuramic acid alpha-1-phosphate => UDP-N-acetylmuramate. N-Acetylmuramic acid alpha-1-phosphate + UTP <=> UDP-N-acetylmuramate + Diphosphate (R11025, EC 2.7.7.99). Catalysed by N-acetyl-alpha-D-muramate 1-phosphate uridylyltransferase: CYG48_15150.

Further reactions
  CDP-3,6-dideoxy-D-glucose <=> CDP-3,6-dideoxy-D-mannose (R04266, EC 5.1.3.10). Catalysed by CDP-paratose 2-epimerase: CYG48_05775.
  UDP-glucuronate => UDP-D-xylose. UDP-glucuronate <=> UDP-D-xylose + CO2 (R01384, EC 4.1.1.35). Catalysed by UDP-glucuronate decarboxylase: CYG48_01150, CYG48_05800.
  UDP-glucose <=> UDP-alpha-D-galactose (R00291, EC 5.1.3.2). Catalysed by UDP-glucose 4-epimerase: galE (CYG48_00770), galE (CYG48_10340).
  D-Glucose 1-phosphate => ADP-glucose. ATP + D-Glucose 1-phosphate <=> Diphosphate + ADP-glucose (R00948, EC 2.7.7.27). Catalysed by glucose-1-phosphate adenylyltransferase: glgC (CYG48_11135).
  dTDP-6-deoxy-beta-L-talose <=> dTDP-L-rhamnose (R10279, EC 5.1.3.25). Catalysed by dTDP-L-rhamnose 4-epimerase: CYG48_05770.
  alpha-D-Glucose 6-phosphate <=> D-Fructose 6-phosphate (R13199, EC 5.3.1.9). Catalysed by glucose-6-phosphate isomerase: CYG48_00405.
  N-Acetyl-D-glucosamine => N-Acetyl-alpha-D-glucosamine 1-phosphate. N-Acetyl-D-glucosamine + ATP <=> N-Acetyl-alpha-D-glucosamine 1-phosphate + ADP (R08968, EC 2.7.1.162, 2.7.1.-). Catalysed by N-acetylmuramate 1-kinase: CYG48_15155.
  D-Fructose => D-Fructose 6-phosphate. ATP + D-Fructose <=> ADP + D-Fructose 6-phosphate (R00760, EC 2.7.1.4). Catalysed by fructokinase: CYG48_00400.

The pathway described above: Biosynthesis of nucleotide sugars - Neorhizobium sp. SOG26
KEGG pathway neo01250
Class: Pathway map

Modules complete in this genome
  UDP-Glc biosynthesis, Glc => UDP-Glc (M00549)
  dTDP-L-Rha biosynthesis, Glc-1P => dTDP-L-Rha (M00793)
  UDP-GlcNAc biosynthesis, prokaryotes, Fru-6P => UDP-GlcNAc (M00909)
  UDP-MurNAc biosynthesis, Fru-6P => UDP-MurNAc (M00995)
  GDP-L-Fuc biosynthesis, GDP-Man => GDP-L-Fuc (M01016)
  UDP-GlcA/GalA biosynthesis, UDP-Glc => UDP-GlcA => UDP-GalA (M00999)
